2702.528 (emmamglass/bacterialvaginosis_interactions): Arginine and proline metabolism
Organism: Gardnerella vaginalis
17 reactions and 18 genes.
The model file names no subsystems; reactions are grouped by the subsystem or pathway that their identifiers have in BiGG, VMH, KEGG or MetaCyc, so a group may be only a fragment of its pathway.
The model names genes by KEGG entries, such as lmu:LBLM1_05515. These are probably homologs, not this organism's own genes.

reaction | equation | compartment | EC | gene rule | PMID
4-Guanidinobutanamide amidohydrolase | 4-Guanidinobutanamide + H2O -> 4-Guanidinobutanoate + NH3 | cytosol | 3.5.1.4 | lmu:LBLM1_05515 or lagg:B0E33_10030 or vei:Veis_0353 | -
L-erythro-4-Hydroxyglutamate:2-oxoglutarate aminotransferase | (2S,4R)-2-amino-4-hydroxypentanedioate + 2-Oxoglutarate <-> (2R)-2-hydroxy-4-oxopentanedioate + L-Glutamate | cytosol | 2.6.1.1, 2.6.1.23 | barb:AOA66_0838 | -
Amino-Acid N-Acetyltransferase | Acetyl-CoA + L-Glutamate -> N-Acetyl-L-glutamate + CoA + H+ | cytosol | 2.3.1.1 | rum:CK1_16230 | -
ATP-L-glutamate 5-phosphotransferase | ATP + L-Glutamate <-> L-Glutamyl 5-phosphate + ADP | cytosol | 2.7.2.11 | lre:Lreu_0346 | -
Glutamate-5-Semialdehyde Dehydrogenase, Glyoxysome | NADPH + H+ + L-Glutamyl 5-phosphate -> L-Glutamate5-semialdehyde + NADP + Phosphate | cytosol | 1.2.1.41 | lrr:N134_01815 | -
Urea-1-carboxylate amidohydrolase | Allophanate + H2O + 3 H+ -> 2 CO2 + 2 NH3 | cytosol | 3.5.1.54 | ndp:E2C04_14660 | -
HPROa | trans-4-Hydroxy-L-proline + NAD <-> 3-Hydroxy-L-1-pyrroline-5-carboxylate + NADH + 2 H+ | cytosol | 1.5.1.2 | lrr:N134_01810 or fpla:A4U99_07255 | -
L-hydroxyproline dehydrogenase (NADP) | NADP + trans-4-Hydroxy-L-proline <-> NADPH + 2 H+ + 3-Hydroxy-L-1-pyrroline-5-carboxylate | cytosol | 1.5.1.2 | lrr:N134_01810 or fpla:A4U99_07255 | -
L-Ornithine Ammonia-Lyase (Cyclizing; L-Proline-Forming) | Ornithine -> L-Proline + NH3 | cytosol | 4.3.1.12 | car:cauri_1343 | -
1-pyrroline-5-carboxylate reductase | L-Proline + NADP <-> 1-Pyrroline-5-carboxylate + NADPH + 2 H+ | cytosol | 1.5.1.2 | lrr:N134_01810 or fpla:A4U99_07255 | -
1-pyrroline-5-carboxylate reductase | NAD + L-Proline <-> NADH + 2 H+ + 1-Pyrroline-5-carboxylate | cytosol | 1.5.1.2 | lrr:N134_01810 or fpla:A4U99_07255 | -
Creatinine iminohydrolase | Creatinine + H2O + H+ <-> N-Methylhydantoin + NH3 | cytosol | 3.5.4.1, 3.5.4.21 | plen:EIM92_03360 or lru:HMPREF0538_21437 or sfa:Sfla_2548 | -
Carbamoyl-phosphate:L-ornithine carbamoyltransferase | Ornithine + Carbamoylphosphate -> Phosphate + H+ + Citrulline | cytosol | 2.1.3.3 | lru:HMPREF0538_21647 | -
Creatinine amidohydrolase | Creatinine + H2O <-> Creatine | cytosol | 3.5.2.10 | crs:FQB35_12790 | -
rxn05124 | gamma-L-Glutamylputrescine + H2O + O2 -> gamma-glutamyl-gamma-butyraldehyde + H2O2 + NH3 | cytosol | 1.4.3.-, 1.4.3.M3 | bac:BamMC406_5161 | -
ARGININE-DEIMINASE-RXN | L-Arginine + H2O -> NH3 + Citrulline | cytosol | 3.5.3.6 | lre:Lreu_0445 | -
alpha-Aminobutyryl histidine hydrolase | Homocarnosine + H2O <-> L-Histidine + GABA | cytosol | 3.4.13.18, 3.4.13.20 | - | -